Pathway: Glutathione metabolism - Brucella canis RM6/66
KEGG pathway bcar00480
Organism: Brucella canis RM6/66 (Prokaryotes > Bacteria > Alphaproteobacteria > Brucella)
The steps and any description are KEGG's general ones. This genome's genes are matched to them by orthology.
Class: Metabolism > Metabolism of other amino acids

Glutathione biosynthesis, glutamate => glutathione (module M00118, complete in this genome)
(1) L-Glutamate => gamma-L-Glutamyl-L-cysteine. ATP + L-Glutamate + L-Cysteine <=> ADP + Orthophosphate + gamma-L-Glutamyl-L-cysteine (R00894, EC 6.3.2.2). Catalysed by glutamate---cysteine ligase: DK60_2456.
(2) gamma-L-Glutamyl-L-cysteine => Glutathione. ATP + gamma-L-Glutamyl-L-cysteine + Glycine <=> ADP + Orthophosphate + Glutathione (R00497, EC 6.3.2.3). Catalysed by glutathione synthase: gshB (DK60_62).

Further reactions
5-Oxoproline => L-Glutamate. ATP + 5-Oxoproline + 2 H2O <=> ADP + Orthophosphate + L-Glutamate (R00251, EC 3.5.2.9). Catalysed by 5-oxoprolinase (ATP-hydrolysing): DK60_2383.
NADPH + Glutathione disulfide => NADP+ + Glutathione. 2 Glutathione + NADP+ <=> Glutathione disulfide + NADPH + H+ (R00115, EC 1.8.1.7). Catalysed by glutathione reductase (NADPH): gor (DK60_1064).
Cys-Gly => Glycine + L-Cysteine. Cys-Gly + H2O <=> L-Cysteine + Glycine (R00899, EC 3.4.11.1, 3.4.11.2). Catalysed by leucyl aminopeptidase: DK60_109, DK60_758; aminopeptidase N: pepN (DK60_694).
RX + Glutathione => R-S-Glutathione. RX + Glutathione <=> Halide + R-S-Glutathione (R03522, EC 2.5.1.18). Catalysed by glutathione S-transferase: DK60_771, gst (DK60_2690), DK60_1518, DK60_2727, DK60_1004.
R-S-Cysteinylglycine => S-Substituted L-cysteine + Glycine. R-S-Cysteinylglycine + H2O <=> S-Substituted L-cysteine + Glycine (R04951, EC 3.4.11.1, 3.4.11.2). Catalysed by leucyl aminopeptidase: DK60_109, DK60_758; aminopeptidase N: pepN.
Glutathione <=> Cys-Gly + 5-Oxoproline (R11861, EC 4.3.2.7). Catalysed by glutathione-specific gamma-glutamylcyclotransferase: DK60_1967.
Glutathione => Glutathione disulfide. 2 Glutathione + ROOH <=> Glutathione disulfide + H2O + ROH (R12578, EC 1.11.1.27). Catalysed by glutaredoxin/glutathione-dependent peroxiredoxin: DK60_562.
NADP+ => NADPH. Isocitrate + NADP+ <=> 2-Oxoglutarate + CO2 + NADPH + H+ (R00267, EC 1.1.1.42). Catalysed by isocitrate dehydrogenase: DK60_1244.
NADP+ => NADPH. 6-Phospho-D-gluconate + NADP+ <=> D-Ribulose 5-phosphate + CO2 + NADPH + H+ (R01528, EC 1.1.1.44). Catalysed by 6-phosphogluconate dehydrogenase: gnd (DK60_2994).
NADP+ => NADPH. beta-D-Glucose 6-phosphate + NADP+ <=> D-Glucono-1,5-lactone 6-phosphate + NADPH + H+ (R02736, EC 1.1.1.363, 1.1.1.49). Catalysed by glucose-6-phosphate 1-dehydrogenase: zwf (DK60_2472).
L-Ornithine => Putrescine. L-Ornithine <=> Putrescine + CO2 (R00670, EC 4.1.1.17). Catalysed by ornithine decarboxylase: DK60_2985.

Modules complete in this genome
Glutathione biosynthesis, glutamate => glutathione (M00118)
